Cardiolipin Biosynthesis CL(i-13:0/i-15:0/i-15:0/i-13:0) (SMP0058032, PW058957)

Organism: Homo sapiens
Category: Disease

Description:
Cardiolipin (CL) is an important component of the inner mitochondrial membrane where it constitutes about 20% of the total lipid composition. It is essential for the optimal function of numerous enzymes that are involved in mitochondrial energy metabolism. (Wikipedia) Cardiolipin biosynthesis occurs mainly in the mitochondria, but there also exists an alternative synthesis route for CDP-diacylglycerol that takes place in the endoplasmic reticulum. This second route may supplement this pathway. All membrane-localized enzymes are coloured dark green in the image. First, dihydroxyacetone phosphate (or glycerone phosphate) from glycolysis is used by the cytosolic enzyme glycerol-3-phosphate dehydrogenase [NAD(+)] to synthesize sn-glycerol 3-phosphate. Second, the mitochondrial outer membrane enzyme glycerol-3-phosphate acyltransferase esterifies an acyl-group to the sn-1 position of sn-glycerol 3-phosphate to form 1-acyl-sn-glycerol 3-phosphate (lysophosphatidic acid or LPA). Third, the enzyme 1-acyl-sn-glycerol-3-phosphate acyltransferase converts LPA into phosphatidic acid (PA or 1,2-diacyl-sn-glycerol 3-phosphate) by esterifying an acyl-group to the sn-2 position of the glycerol backbone. PA is then transferred to the inner mitochondrial membrane to continue cardiolipin synthesis. Fourth, magnesium-dependent phosphatidate cytidylyltransferase catalyzes the conversion of PA into CDP-diacylglycerol. Fifth, CDP-diacylglycerol--glycerol-3-phosphate 3-phosphatidyltransferase synthesizes phosphatidylglycerophosphate (PGP). Sixth, phosphatidylglycerophosphatase and protein-tyrosine phosphatase dephosphorylates PGP to form phosphatidylglycerol (PG). Last, cardiolipin synthase catalyzes the synthesis of cardiolipin by transferring a phosphatidyl group from a second CDP-diacylglycerol to PG. It requires a divalent metal cation cofactor. Newly synthesized cardiolipins undergo remodeling, a process carried out by the enzyme tafazzin. A mutated tafazzin gene disrupts this post-synthetic remodeling and causes Barth syndrome (BTHS), an X-linked human disease (PMID: 16973164). BTHS patients seem to lack acyl specificity and consequently, many potential cardiolipin species can exist (PMID: 16226238).

Reactions:
1. NADH + Dihydroxyacetone phosphate + Hydrogen Ion => NAD + Glycerol 3-phosphate; catalyst: Glycerol-3-phosphate dehydrogenase [NAD(+)], cytoplasmic (GPD1)
2. Isotridecanoyl-CoA + Glycerol 3-phosphate => Coenzyme A + LPA(i-13:0/0:0); catalyst: Glycerol-3-phosphate acyltransferase 1, mitochondrial (GPAM)
3. LPA(i-13:0/0:0) + Isopentadecanoyl-CoA => Coenzyme A + PA(i-13:0/i-15:0); catalyst: 1-acyl-sn-glycerol-3-phosphate acyltransferase epsilon (AGPAT5)
4. PA(i-13:0/i-15:0) + Cytidine triphosphate => CDP-DG(i-13:0/i-15:0) + Pyrophosphate; catalyst: Phosphatidate cytidylyltransferase 2 (CDS2); EC 2.7.7.41
5. CDP-DG(i-13:0/i-15:0) + Glycerol 3-phosphate => Cytidine monophosphate + PGP(i-13:0/i-15:0); catalyst: CDP-diacylglycerol--glycerol-3-phosphate 3-phosphatidyltransferase, mitochondrial (PGS1); EC 2.7.8.5
6. Water + PGP(i-13:0/i-15:0) => PG(i-13:0/i-15:0) + Phosphate; catalyst: Phosphatidylglycerophosphatase and protein-tyrosine phosphatase 1 (PTPMT1)
7. PG(i-13:0/i-15:0) + CDP-DG(i-15:0/i-13:0) => Cytidine monophosphate + CL(i-13:0/i-15:0/i-15:0/i-13:0); catalyst: Cardiolipin synthase (CRLS1)

Linked pathways:
Glycolysis via Dihydroxyacetone phosphate

Proteins:
Phosphatidate cytidylyltransferase 2 (CDS2, O95674); Cardiolipin synthase (CRLS1, Q9UJA2); CDP-diacylglycerol--glycerol-3-phosphate 3-phosphatidyltransferase, mitochondrial (PGS1, Q32NB8); Glycerol-3-phosphate acyltransferase 1, mitochondrial (GPAM, Q9HCL2); Glycerol-3-phosphate dehydrogenase [NAD(+)], cytoplasmic (GPD1, P21695); Phosphatidylglycerophosphatase and protein-tyrosine phosphatase 1 (PTPMT1, Q8WUK0); 1-acyl-sn-glycerol-3-phosphate acyltransferase epsilon (AGPAT5, Q9NUQ2)

Metabolites:
CDP-DG(i-13:0/i-15:0); CDP-DG(i-15:0/i-13:0); CL(i-13:0/i-15:0/i-15:0/i-13:0); Coenzyme A; Cytidine monophosphate; Cytidine triphosphate; Dihydroxyacetone phosphate; Glycerol 3-phosphate; Hydrogen Ion; Isopentadecanoyl-CoA; Isotridecanoyl-CoA; LPA(i-13:0/0:0); NAD; NADH; PA(i-13:0/i-15:0); PG(i-13:0/i-15:0); PGP(i-13:0/i-15:0); Phosphate; Pyrophosphate; Water

References:
PMID 16678169, PMID 21173190, PMID 22409430, PMID 18238778, PMID 16460752, PMID 24549054, PMID 7772607, PMID 14702039, PMID 17974005